Cardiolipin Biosynthesis CL(13:0/22:0/22:0/24:0) (SMP0270344, PW272138)

Organism: Mus musculus
Category: Metabolite Pathway / Metabolic
Propagated by homology from PW197647

Summary:
Cardiolipin (CL) is an important component of the inner mitochondrial membrane where it constitutes about 20% of the total lipid composition. It is essential for the optimal function of numerous enzymes that are involved in mitochondrial energy metabolism (Wikipedia). Cardiolipin biosynthesis occurs mainly in the mitochondria, but there also exists an alternative synthesis route for CDP-diacylglycerol that takes place in the endoplasmic reticulum. This second route may supplement this pathway. All membrane-localized enzymes are coloured dark green in the image. First, dihydroxyacetone phosphate (or glycerone phosphate) from glycolysis is used by the cytosolic enzyme glycerol-3-phosphate dehydrogenase [NAD(+)] to synthesize sn-glycerol 3-phosphate. Second, the mitochondrial outer membrane enzyme glycerol-3-phosphate acyltransferase esterifies an acyl-group to the sn-1 position of sn-glycerol 3-phosphate to form 1-acyl-sn-glycerol 3-phosphate (lysophosphatidic acid or LPA). Third, the enzyme 1-acyl-sn-glycerol-3-phosphate acyltransferase converts LPA into phosphatidic acid (PA or 1,2-diacyl-sn-glycerol 3-phosphate) by esterifying an acyl-group to the sn-2 position of the glycerol backbone. PA is then transferred to the inner mitochondrial membrane to continue cardiolipin synthesis. Fourth, magnesium-dependent phosphatidate cytidylyltransferase catalyzes the conversion of PA into CDP-diacylglycerol. Fifth, CDP-diacylglycerol--glycerol-3-phosphate 3-phosphatidyltransferase synthesizes phosphatidylglycerophosphate (PGP). Sixth, phosphatidylglycerophosphatase and protein-tyrosine phosphatase dephosphorylates PGP to form phosphatidylglycerol (PG). Last, cardiolipin synthase catalyzes the synthesis of cardiolipin by transferring a phosphatidyl group from a second CDP-diacylglycerol to PG. It requires a divalent metal cation cofactor.

Reactions among these elements:
1. Dihydroxyacetone phosphate + NADH => Glycerol 3-phosphate + NAD; enzyme: Glycerol-3-phosphate dehydrogenase [NAD(+)], cytoplasmic (Gpd1)

Proteins:
Glycerol-3-phosphate dehydrogenase [NAD(+)], cytoplasmic (Gpd1, P13707); Glycerol-3-phosphate dehydrogenase [NAD(+)], cytoplasmic (Gpd1, Q5DTS5); 1-Acyl-sn-glycerol-3-phosphate acyltransferase epsilon (Agpat5, Q9D1E8); 1-acyl-sn-glycerol-3-phosphate acyltransferase epsilon (Agpat5, Q8CGN6); Phosphatidate cytidylyltransferase 2 (Cds2, Q99L43); Phosphatidate cytidylyltransferase 2 (Cds2, Q6NSU1); CDP-diacylglycerol--glycerol-3-phosphate 3-phosphatidyltransferase, mitochondrial (Pgs1, Q8BHF7); CDP-diacylglycerol--glycerol-3-phosphate 3-phosphatidyltransferase, mitochondrial (Pgs1, Q8R4R7); Phosphatidylglycerophosphatase and protein-tyrosine phosphatase 1 (Ptpmt1, Q66GT5); Phosphatidylglycerophosphatase and protein-tyrosine phosphatase 1 (Ptpmt1, Q9D622); Glycerol-3-phosphate acyltransferase; Cardiolipin synthase

Genes in the diagram:
Gpam, Crls1

Metabolites:
CDP-DG(22:0/24:0); Coenzyme A; Cytidine monophosphate; Cytidine triphosphate; Dihydroxyacetone phosphate; Docosanoyl-CoA; Glycerol 3-phosphate; Hydrogen Ion; NAD; NADH; PG(16:0/16:0); Phosphate; Pyrophosphate; Tridecanoyl-CoA; Water

References:
PMID 3027100, PMID 3755721, PMID 3015943, PMID 1721057, PMID 16682971, PMID 16141072